One subsystem of Citrus_clementina_SEED_model (dengxiao01/model_contorl), a genome-scale metabolic model of Citrus x clementina: 4 reactions and 6 genes.
The model file names no subsystems; reactions are grouped by the subsystem or pathway that their identifiers have in BiGG, VMH, KEGG or MetaCyc, so a group may be only a fragment of its pathway.

1. UTP:alpha-D-glucose-1-phosphate uridylyltransferase, EC 2.7.7.9
   UTP + Glucose-1-phosphate ⇌ PPi + UDP-glucose  (cytosol_0)
   Genes: Ciclev10011657m

2. UDP glucose NAD plus 6 oxidoreductase, EC 1.1.1.22
   H2O + 2 NAD + UDP-glucose ⇌ 2 NADH + 3 H+ + UDPglucuronate  (cytosol_0)
   Genes: Ciclev10019935m or Ciclev10011622m or Ciclev10031390m

3. UTP:1-phospho-alpha-D-glucuronate uridylyltransferase, EC 2.7.7.44
   UTP + 1-Phospho-alpha-D-glucuronate ⇌ PPi + UDPglucuronate  (cytosol_0)
   Genes: Ciclev10000592m

4. ATP:D-glucuronate 1-phosphotransferase, EC 2.7.1.43
   ATP + beta-D-Glucuronic acid → ADP + H+ + 1-Phospho-alpha-D-glucuronate  (cytosol_0)
   Genes: Ciclev10015593m

Subsystem: Pentose and glucuronate interconversions